Lipoic acid metabolism in Bdellovibrio exovorus JSS
Subsystem of Path2Models BMID000000142753, a genome-scale metabolic model of Bdellovibrio exovorus JSS. It holds 4 reactions and 3 genes.
The model assigns no subsystems; reactions are grouped by the KEGG pathway of their KEGG reaction, so a group may be only a fragment of its pathway. Arrows are two-way because the pipeline did not curate directions.

reaction | equation | compartment | EC | gene rule | PMID
MNXR60506_i: protein N6-(octanoyl)lysine:sulfur sulfurtransferase | 2 5'-deoxyadenosine + 2 L-methionine zwitterion + a [lipoyl-carrier protein] N6-lipoyl-L-lysine <=> 2 S-adenosyl-L-methionine + Protein N6-(octanoyl)lysine + 2 a sulfur acceptor | intracellular | 2.8.1.8 | A11Q_698 | -
MNXR48828_i: octanoyl-[acp]:protein N6-octanoyltransferase | apoprotein + octanoyl-[acyl-carrier protein] <=> Protein N6-(octanoyl)lysine + holo-[acyl-carrier protein] | intracellular | 2.3.1.181 | A11Q_1292 or A11Q_695 | -
MNXR60508_i: lipoyl-[acp]:protein N6-lipoyltransferase | holo-[acyl-carrier protein] + a [lipoyl-carrier protein] N6-lipoyl-L-lysine <=> Lipoyl-[acp] + apoprotein | intracellular | 2.3.1.181 | A11Q_1292 or A11Q_695 | -
MNXR60507_i: octanoyl-[acp]:sulfur sulfurtransferase | 2 5'-deoxyadenosine + 2 L-methionine zwitterion + Lipoyl-[acp] <=> 2 S-adenosyl-L-methionine + 2 a sulfur acceptor + octanoyl-[acyl-carrier protein] | intracellular | 2.8.1.8 | A11Q_698 | -

Genes: A11Q_698, A11Q_1292, A11Q_695